One subsystem of C_beijerinckii_791 (DriesClose/Validation-PaRMMoSaHN), a genome-scale metabolic model of an organism or community that the file does not name: 3 reactions and 3 genes.

reaction | equation | compartment | EC | gene rule | PMID
L-Glutamine amidohydrolase | H2O + L-Glutamine => NH3 + L-Glutamate | cytosol | 3.5.1.38, 3.5.1.2 | HFBJIN_07355 and HFBJIN_26040 | -
L-Glutamate:tRNA(Glu) ligase (AMP-forming) | ATP + L-Glutamate + tRNA-Glu => PPi + H+ + AMP + L-Glutamyl-tRNA-Glu | cytosol | 6.1.1.17 | HFBJIN_07700 | -
D-Glutamine amidohydrolase | H2O + D-Glutamine => NH3 + D-Glutamate | cytosol | 3.5.1.38, 3.5.1.2 | HFBJIN_07355 and HFBJIN_26040 | -

Subsystem: glutaminyl-tRNAgln biosynthesis via transamidation